Folate metabolism in Homo sapiens
Subsystem of ecModel (SysBioChalmers/EnzymeConstrained_humanModels), a genome-scale metabolic model of Homo sapiens. It holds 81 reactions and 22 genes.
The model file names no subsystems; reactions are grouped by the subsystem or pathway that their identifiers have in BiGG, VMH, KEGG or MetaCyc, so a group may be only a fragment of its pathway.

1. (arm)
   glycine + NAD+ + THF -> pmet_HMR_3923  (mitochondria)
   Genes: DLD or GCSH or AMT or GLDC

2. (arm)
   dihydrofolate + H+ + NADH -> pmet_HMR_4332  (cytosol)
   Genes: DHFR2 or DHFR

3. (arm)
   dihydrofolate + H+ + NADPH -> pmet_HMR_4333  (cytosol)
   Genes: DHFR2 or DHFR

4. (arm)
   dihydrofolate + H+ + NADPH -> pmet_HMR_4335  (mitochondria)
   Genes: DHFR2 or DHFR

5. (arm)
   ATP + formate + THF -> pmet_HMR_4340  (mitochondria)
   Genes: MTHFD2 or MTHFD1L or MTHFD2L

6. (arm)
   10-formyl-THF + H+ -> pmet_HMR_4505  (mitochondria)
   Genes: MTHFD2 or MTHFD1L or MTHFD2L

7. (arm)
   folate + H+ + NADH -> pmet_HMR_4654  (cytosol)
   Genes: DHFR2 or DHFR

8. (arm)
   folate + H+ + NADPH -> pmet_HMR_4655  (cytosol)
   Genes: DHFR2 or DHFR

9. (arm)
   folate + H+ + NADPH -> pmet_HMR_4656  (mitochondria)
   Genes: DHFR2 or DHFR

10. (No1)
   5-formyl-THF [cytosol] + glutamate [cytosol] + 0.0143926 prot_O95954 [extracellular] -> N-formimino-L-glutamate [cytosol] + THF [cytosol]
   Genes: FTCD

11. (No1)
   ATP [cytosol] + formate [cytosol] + THF [cytosol] + 4.56871e-05 prot_P11586 [extracellular] -> 10-formyl-THF [cytosol] + ADP [cytosol] + Pi [cytosol]
   Genes: MTHFD1

12. (arm)
   10-formyl-THF + H2O + NADP+ -> pmet_HMR_4336  (cytosol)
   Genes: ALDH1L2 or ALDH1L1

13. (No1)
   10-formyl-THF [cytosol] + H+ [cytosol] + 2.07297e-06 prot_P11586 [extracellular] -> 5,10-methenyl-THF [cytosol] + H2O [cytosol]
   Genes: MTHFD1

14. (No1)
   5,10-methenyl-THF [cytosol] + NH3 [cytosol] + 0.0143926 prot_O95954 [extracellular] -> 5-formiminotetrahydrofolate [cytosol] + H+ [cytosol]
   Genes: FTCD

15. (reversible) (No1)
   5-formiminotetrahydrofolate [cytosol] + H+ [cytosol] + 0.0143926 prot_O95954 [extracellular] -> 5,10-methenyl-THF [cytosol] + NH3 [cytosol]
   Genes: FTCD

16. (No1)
   5,10-methenyl-THF [cytosol] + NADPH [cytosol] + 2.07297e-06 prot_P11586 [extracellular] -> 5,10-methylene-THF [cytosol] + NADP+ [cytosol]
   Genes: MTHFD1

17. (No1)
   5,10-methylene-THF [cytosol] + H+ [cytosol] + NADPH [cytosol] + 1.73611e-06 prot_P42898 [extracellular] -> 5-methyl-THF [cytosol] + NADP+ [cytosol]
   Genes: MTHFR

18. (No1)
   5,10-methylene-THF [cytosol] + H+ [cytosol] + NADH [cytosol] + 1.73611e-06 prot_P42898 [extracellular] -> 5-methyl-THF [cytosol] + NAD+ [cytosol]
   Genes: MTHFR

19. (reversible) (No1)
   5,10-methylene-THF [cytosol] + NADP+ [cytosol] + 2.77778e-05 prot_P11586 [extracellular] -> 5,10-methenyl-THF [cytosol] + NADPH [cytosol]
   Genes: MTHFD1

20. (No1)
   5,10-methenyl-THF [cytosol] + NADH [cytosol] + 2.07297e-06 prot_P11586 [extracellular] -> 5,10-methylene-THF [cytosol] + NAD+ [cytosol]
   Genes: MTHFD1

21. (reversible) (No1)
   5,10-methylene-THF [cytosol] + NAD+ [cytosol] + 2.04248e-06 prot_P11586 [extracellular] -> 5,10-methenyl-THF [cytosol] + NADH [cytosol]
   Genes: MTHFD1

22. (reversible) (No1)
   5,10-methenyl-THF [cytosol] + H2O [cytosol] + 2.07297e-06 prot_P11586 [extracellular] -> 10-formyl-THF [cytosol] + H+ [cytosol]
   Genes: MTHFD1

23. (No1)
   10-formyl-THF [cytosol] + 4 ATP [cytosol] + 4 glutamate [cytosol] + 0.000237417 prot_Q05932 [extracellular] -> 10-formyl-THF-glu(5) [cytosol] + 4 ADP [cytosol] + 4 Pi [cytosol]
   Genes: FPGS

24. (No1)
   10-formyl-THF-glu(5) [cytosol] + ATP [cytosol] + glutamate [cytosol] + 0.000237417 prot_Q05932 [extracellular] -> 10-formyl-THF-glu(6) [cytosol] + ADP [cytosol] + Pi [cytosol]
   Genes: FPGS

25. (No1)
   10-formyl-THF-glu(6) [cytosol] + ATP [cytosol] + glutamate [cytosol] + 0.000237417 prot_Q05932 [extracellular] -> 10-formyl-THF-glu(7) [cytosol] + ADP [cytosol] + Pi [cytosol]
   Genes: FPGS

26. (No1)
   4 ATP [cytosol] + 4 glutamate [cytosol] + THF [cytosol] + 0.000237417 prot_Q05932 [extracellular] -> 4 ADP [cytosol] + pentaglutamyl-folate(THF) [cytosol] + 4 Pi [cytosol]
   Genes: FPGS

27. (No1)
   ATP [cytosol] + glutamate [cytosol] + pentaglutamyl-folate(THF) [cytosol] + 0.000237417 prot_Q05932 [extracellular] -> ADP [cytosol] + hexaglutamyl-folate(THF) [cytosol] + Pi [cytosol]
   Genes: FPGS

28. (No1)
   ATP [cytosol] + glutamate [cytosol] + hexaglutamyl-folate(THF) [cytosol] + 0.000237417 prot_Q05932 [extracellular] -> ADP [cytosol] + heptaglutamyl-folate(THF) [cytosol] + Pi [cytosol]
   Genes: FPGS

29. (reversible) (arm)
   NAD+ + THF -> pmet_HMR_4332_REV  (cytosol)
   Genes: DHFR2 or DHFR

30. (reversible) (arm)
   NADP+ + THF -> pmet_HMR_4333_REV  (cytosol)
   Genes: DHFR2 or DHFR

31. (No1)
   GTP [cytosol] + H2O [cytosol] + 0.396825 prot_Q9NZB8 [extracellular] -> cPMP [cytosol] + PPi [cytosol]
   Genes: MOCS1

32. (No1)
   cPMP [cytosol] + 2 PAPS [cytosol] + 1.213e-06 prot_O96007 [extracellular] -> molybdopterin [cytosol] + 2 PAP [cytosol]
   Genes: MOCS2

33. (No1)
   ATP [cytosol] + molybdopterin [cytosol] + 0.231481 prot_Q9NQX3 [extracellular] -> adenylated molybdopterin [cytosol] + PPi [cytosol]
   Genes: GPHN

34. (No1)
   10-formyl-THF [mitochondria] + 4 ATP [mitochondria] + 4 glutamate [mitochondria] + 0.000237417 prot_Q05932 [extracellular] -> 10-formyl-THF-glu(5) [mitochondria] + 4 ADP [mitochondria] + 4 Pi [mitochondria]
   Genes: FPGS

35. (No1)
   10-formyl-THF-glu(5) [mitochondria] + ATP [mitochondria] + glutamate [mitochondria] + 0.000237417 prot_Q05932 [extracellular] -> 10-formyl-THF-glu(6) [mitochondria] + ADP [mitochondria] + Pi [mitochondria]
   Genes: FPGS

36. (No1)
   10-formyl-THF-glu(6) [mitochondria] + ATP [mitochondria] + glutamate [mitochondria] + 0.000237417 prot_Q05932 [extracellular] -> 10-formyl-THF-glu(7) [mitochondria] + ADP [mitochondria] + Pi [mitochondria]
   Genes: FPGS

37. (No1)
   10-formyl-THF-glu(7) + H2O + 5.76302e-06 prot_Q92820 -> 10-formyl-THF-glu(6) + glutamate  (extracellular)
   Genes: GGH

38. (No1)
   10-formyl-THF-glu(6) + H2O + 5.76302e-06 prot_Q92820 -> 10-formyl-THF-glu(5) + glutamate  (extracellular)
   Genes: GGH

39. (No1)
   10-formyl-THF-glu(5) + 4 H2O + 5.76302e-06 prot_Q92820 -> 10-formyl-THF + 4 glutamate  (extracellular)
   Genes: GGH

40. (No1)
   10-formyl-THF-glu(7) [lysosome] + H2O [lysosome] + 5.76302e-06 prot_Q92820 [extracellular] -> 10-formyl-THF-glu(6) [lysosome] + glutamate [lysosome]
   Genes: GGH

41. (No1)
   10-formyl-THF-glu(6) [lysosome] + H2O [lysosome] + 5.76302e-06 prot_Q92820 [extracellular] -> 10-formyl-THF-glu(5) [lysosome] + glutamate [lysosome]
   Genes: GGH

42. (No1)
   10-formyl-THF-glu(5) [lysosome] + 4 H2O [lysosome] + 5.76302e-06 prot_Q92820 [extracellular] -> 10-formyl-THF [lysosome] + 4 glutamate [lysosome]
   Genes: GGH

43. (No1)
   4 ATP [cytosol] + dihydrofolate [cytosol] + 4 glutamate [cytosol] + 0.000237417 prot_Q05932 [extracellular] -> 4 ADP [cytosol] + pentaglutamyl-folate(DHF) [cytosol] + 4 Pi [cytosol]
   Genes: FPGS

44. (No1)
   ATP [cytosol] + glutamate [cytosol] + pentaglutamyl-folate(DHF) [cytosol] + 0.000237417 prot_Q05932 [extracellular] -> ADP [cytosol] + hexaglutamyl-folate(DHF) [cytosol] + Pi [cytosol]
   Genes: FPGS

45. (No1)
   ATP [cytosol] + glutamate [cytosol] + hexaglutamyl-folate(DHF) [cytosol] + 0.000237417 prot_Q05932 [extracellular] -> ADP [cytosol] + heptaglutamyl-folate(DHF) [cytosol] + Pi [cytosol]
   Genes: FPGS

46. Folylpolyglutamate Synthetase (Dhf) (No1)
   ATP [cytosol] + glutamate [cytosol] + hexaglutamyl-folate(DHF) [cytosol] + 0.000237417 prot_Q05932 [extracellular] -> ADP [cytosol] + H+ [cytosol] + heptaglutamyl-folate(DHF) [cytosol] + Pi [cytosol]
   Genes: FPGS

47. Folylpolyglutamate Synthetase (Dhf) (No1)
   ATP [cytosol] + glutamate [cytosol] + pentaglutamyl-folate(DHF) [cytosol] + 0.000237417 prot_Q05932 [extracellular] -> ADP [cytosol] + H+ [cytosol] + hexaglutamyl-folate(DHF) [cytosol] + Pi [cytosol]
   Genes: FPGS

48. (No1)
   4 ATP [mitochondria] + dihydrofolate [mitochondria] + 4 glutamate [mitochondria] + 0.000237417 prot_Q05932 [extracellular] -> 4 ADP [mitochondria] + pentaglutamyl-folate(DHF) [mitochondria] + 4 Pi [mitochondria]
   Genes: FPGS

49. (No1)
   ATP [mitochondria] + glutamate [mitochondria] + pentaglutamyl-folate(DHF) [mitochondria] + 0.000237417 prot_Q05932 [extracellular] -> ADP [mitochondria] + hexaglutamyl-folate(DHF) [mitochondria] + Pi [mitochondria]
   Genes: FPGS

50. (No1)
   ATP [mitochondria] + glutamate [mitochondria] + hexaglutamyl-folate(DHF) [mitochondria] + 0.000237417 prot_Q05932 [extracellular] -> ADP [mitochondria] + heptaglutamyl-folate(DHF) [mitochondria] + Pi [mitochondria]
   Genes: FPGS

51. Folylpolyglutamate Synthetase (Dhf), Mitochondrial (No1)
   ATP [mitochondria] + glutamate [mitochondria] + hexaglutamyl-folate(DHF) [mitochondria] + 0.000237417 prot_Q05932 [extracellular] -> ADP [mitochondria] + H+ [mitochondria] + heptaglutamyl-folate(DHF) [mitochondria] + Pi [mitochondria]
   Genes: FPGS

52. Folylpolyglutamate Synthetase (Dhf), Mitochondrial (No1)
   ATP [mitochondria] + glutamate [mitochondria] + pentaglutamyl-folate(DHF) [mitochondria] + 0.000237417 prot_Q05932 [extracellular] -> ADP [mitochondria] + H+ [mitochondria] + hexaglutamyl-folate(DHF) [mitochondria] + Pi [mitochondria]
   Genes: FPGS

53. (No1)
   4 ATP [mitochondria] + 4 glutamate [mitochondria] + THF [mitochondria] + 0.000237417 prot_Q05932 [extracellular] -> 4 ADP [mitochondria] + pentaglutamyl-folate(THF) [mitochondria] + 4 Pi [mitochondria]
   Genes: FPGS

54. (No1)
   ATP [mitochondria] + glutamate [mitochondria] + pentaglutamyl-folate(THF) [mitochondria] + 0.000237417 prot_Q05932 [extracellular] -> ADP [mitochondria] + hexaglutamyl-folate(THF) [mitochondria] + Pi [mitochondria]
   Genes: FPGS

55. (No1)
   ATP [mitochondria] + glutamate [mitochondria] + hexaglutamyl-folate(THF) [mitochondria] + 0.000237417 prot_Q05932 [extracellular] -> ADP [mitochondria] + heptaglutamyl-folate(THF) [mitochondria] + Pi [mitochondria]
   Genes: FPGS

56. (No1)
   H2O + heptaglutamyl-folate(DHF) + 5.76302e-06 prot_Q92820 -> glutamate + hexaglutamyl-folate(DHF)  (extracellular)
   Genes: GGH

57. (No1)
   H2O + hexaglutamyl-folate(DHF) + 5.76302e-06 prot_Q92820 -> glutamate + pentaglutamyl-folate(DHF)  (extracellular)
   Genes: GGH

58. (No1)
   4 H2O + pentaglutamyl-folate(DHF) + 5.76302e-06 prot_Q92820 -> dihydrofolate + 4 glutamate  (extracellular)
   Genes: GGH

59. (No1)
   H2O [lysosome] + heptaglutamyl-folate(DHF) [lysosome] + 5.76302e-06 prot_Q92820 [extracellular] -> glutamate [lysosome] + hexaglutamyl-folate(DHF) [lysosome]
   Genes: GGH

60. (No1)
   H2O [lysosome] + hexaglutamyl-folate(DHF) [lysosome] + 5.76302e-06 prot_Q92820 [extracellular] -> glutamate [lysosome] + pentaglutamyl-folate(DHF) [lysosome]
   Genes: GGH

61. (No1)
   4 H2O [lysosome] + pentaglutamyl-folate(DHF) [lysosome] + 5.76302e-06 prot_Q92820 [extracellular] -> dihydrofolate [lysosome] + 4 glutamate [lysosome]
   Genes: GGH

62. (No1)
   H2O + heptaglutamyl-folate(THF) + 5.76302e-06 prot_Q92820 -> glutamate + hexaglutamyl-folate(THF)  (extracellular)
   Genes: GGH

63. (No1)
   H2O + hexaglutamyl-folate(THF) + 5.76302e-06 prot_Q92820 -> glutamate + pentaglutamyl-folate(THF)  (extracellular)
   Genes: GGH

64. (No1)
   4 H2O + pentaglutamyl-folate(THF) + 5.76302e-06 prot_Q92820 -> 4 glutamate + THF  (extracellular)
   Genes: GGH

65. (No1)
   H2O [lysosome] + heptaglutamyl-folate(THF) [lysosome] + 5.76302e-06 prot_Q92820 [extracellular] -> glutamate [lysosome] + hexaglutamyl-folate(THF) [lysosome]
   Genes: GGH

66. (No1)
   H2O [lysosome] + hexaglutamyl-folate(THF) [lysosome] + 5.76302e-06 prot_Q92820 [extracellular] -> glutamate [lysosome] + pentaglutamyl-folate(THF) [lysosome]
   Genes: GGH

67. (No1)
   4 H2O [lysosome] + pentaglutamyl-folate(THF) [lysosome] + 5.76302e-06 prot_Q92820 [extracellular] -> 4 glutamate [lysosome] + THF [lysosome]
   Genes: GGH

68. (No1)
   5-formyl-THF [cytosol] + ATP [cytosol] + H+ [cytosol] + 0.000277778 prot_P49914 [extracellular] -> 5,10-methenyl-THF [cytosol] + ADP [cytosol] + Pi [cytosol]
   Genes: MTHFS

69. (arm)
   formate + NAD+ -> pmet_HMR_8758  (cytosol)
   Genes: ALDH1L2 or ALDH1L1

70. (reversible) (arm)
   NADP+ + THF -> pmet_HMR_4335_REV  (mitochondria)
   Genes: DHFR2 or DHFR

71. (reversible) (arm)
   dihydrofolate + NAD+ -> pmet_HMR_4654_REV  (cytosol)
   Genes: DHFR2 or DHFR

72. (reversible) (arm)
   dihydrofolate + NADP+ -> pmet_HMR_4655_REV  (cytosol)
   Genes: DHFR2 or DHFR

73. (No1)
   dihydrobiopterin [cytosol] + H+ [cytosol] + NADH [cytosol] + 9.92063e-07 prot_P09417 [extracellular] -> NAD+ [cytosol] + tetrahydrobiopterin [cytosol]
   Genes: QDPR

74. (reversible) (No1)
   NAD+ [cytosol] + tetrahydrobiopterin [cytosol] + 1.38889e-06 prot_P09417 [extracellular] -> dihydrobiopterin [cytosol] + H+ [cytosol] + NADH [cytosol]
   Genes: QDPR

75. (arm)
   5,10-methenyl-THF + NADH -> pmet_HMR_4440  (mitochondria)
   Genes: MTHFD2 or PRPF31 or MTHFD2L

76. (No1)
   5,10-methenyl-THF [mitochondria] + NADPH [mitochondria] + 2.07297e-06 prot_P13995 [extracellular] -> 5,10-methylene-THF [mitochondria] + NADP+ [mitochondria]
   Genes: MTHFD2

77. (reversible) (arm)
   5,10-methylene-THF + NAD+ -> pmet_HMR_4440_REV  (mitochondria)
   Genes: MTHFD2 or PRPF31 or MTHFD2L

78. (reversible) (No1)
   5,10-methylene-THF [mitochondria] + NADP+ [mitochondria] + 2.07297e-06 prot_P13995 [extracellular] -> 5,10-methenyl-THF [mitochondria] + NADPH [mitochondria]
   Genes: MTHFD2

79. (No1)
   5,10-methenyl-THF [mitochondria] + H2O [mitochondria] + 1.32908e-05 prot_P48728 [extracellular] -> 5-formyl-THF [mitochondria] + H+ [mitochondria]
   Genes: AMT

80. (No1)
   5-formyl-THF [mitochondria] + ATP [mitochondria] + H+ [mitochondria] + 0.000277778 prot_P49914 [extracellular] -> 5,10-methenyl-THF [mitochondria] + ADP [mitochondria] + Pi [mitochondria]
   Genes: MTHFS

81. (reversible) (arm)
   5,10-methenyl-THF + H2O -> pmet_HMR_4505_REV  (mitochondria)
   Genes: MTHFD2 or MTHFD1L or MTHFD2L

Genes: DLD, GCSH, AMT, GLDC, QDPR, FTCD, DHFR2, DHFR, ALDH1L2, ALDH1L1, MTHFD1, MTHFD2, MTHFD1L, MTHFD2L, PRPF31, MTHFR, MTHFS, MOCS1, MOCS2, GPHN, FPGS, GGH